The Consensus Genome-Scale Metabolic Model of Yeast (hongzhonglu/digital_cell_course): Transport [c, vm]
Organism: Saccharomyces cerevisiae S288C
13 reactions.

1. H2O transport, cytoplasm-vacuolar membrane
   H2O [cytoplasm] ⇌ H2O [vacuolar membrane]

2. H+ transport, cytoplasm-vacuolar membrane
   H+ [cytoplasm] ⇌ H+ [vacuolar membrane]

3. ATP transport, cytoplasm-vacuolar membrane
   ATP [cytoplasm] ⇌ ATP [vacuolar membrane]

4. ADP transport, cytoplasm-vacuolar membrane
   ADP [cytoplasm] ⇌ ADP [vacuolar membrane]

5. carbon dioxide transport, cytoplasm-vacuolar membrane
   CO2 [cytoplasm] ⇌ CO2 [vacuolar membrane]

6. 1-phosphatidyl-1D-myo-inositol 3,5-bisphosphate (1-16:0, 2-16:1) transport, vacuolar membrane-cytoplasm
   1-phosphatidyl-1D-myo-inositol 3,5-bisphosphate (1-16:0, 2-16:1) [vacuolar membrane] ⇌ 1-phosphatidyl-1D-myo-inositol 3,5-bisphosphate (1-16:0, 2-16:1) [cytoplasm]

7. 1-phosphatidyl-1D-myo-inositol 3,5-bisphosphate (1-16:1, 2-16:1) transport, vacuolar membrane-cytoplasm
   1-phosphatidyl-1D-myo-inositol 3,5-bisphosphate (1-16:1, 2-16:1) [vacuolar membrane] ⇌ 1-phosphatidyl-1D-myo-inositol 3,5-bisphosphate (1-16:1, 2-16:1) [cytoplasm]

8. 1-phosphatidyl-1D-myo-inositol 3,5-bisphosphate (1-18:0, 2-16:1) transport, vacuolar membrane-cytoplasm
   1-phosphatidyl-1D-myo-inositol 3,5-bisphosphate (1-18:0, 2-16:1) [vacuolar membrane] ⇌ 1-phosphatidyl-1D-myo-inositol 3,5-bisphosphate (1-18:0, 2-16:1) [cytoplasm]

9. 1-phosphatidyl-1D-myo-inositol 3,5-bisphosphate (1-18:1, 2-16:1) transport, vacuolar membrane-cytoplasm
   1-phosphatidyl-1D-myo-inositol 3,5-bisphosphate (1-18:1, 2-16:1) [vacuolar membrane] ⇌ 1-phosphatidyl-1D-myo-inositol 3,5-bisphosphate (1-18:1, 2-16:1) [cytoplasm]

10. 1-phosphatidyl-1D-myo-inositol 3,5-bisphosphate (1-16:0, 2-18:1) transport, vacuolar membrane-cytoplasm
   1-phosphatidyl-1D-myo-inositol 3,5-bisphosphate (1-16:0, 2-18:1) [vacuolar membrane] ⇌ 1-phosphatidyl-1D-myo-inositol 3,5-bisphosphate (1-16:0, 2-18:1) [cytoplasm]

11. 1-phosphatidyl-1D-myo-inositol 3,5-bisphosphate (1-16:1, 2-18:1) transport, vacuolar membrane-cytoplasm
   1-phosphatidyl-1D-myo-inositol 3,5-bisphosphate (1-16:1, 2-18:1) [vacuolar membrane] ⇌ 1-phosphatidyl-1D-myo-inositol 3,5-bisphosphate (1-16:1, 2-18:1) [cytoplasm]

12. 1-phosphatidyl-1D-myo-inositol 3,5-bisphosphate (1-18:0, 2-18:1) transport, vacuolar membrane-cytoplasm
   1-phosphatidyl-1D-myo-inositol 3,5-bisphosphate (1-18:0, 2-18:1) [vacuolar membrane] ⇌ 1-phosphatidyl-1D-myo-inositol 3,5-bisphosphate (1-18:0, 2-18:1) [cytoplasm]

13. 1-phosphatidyl-1D-myo-inositol 3,5-bisphosphate (1-18:1, 2-18:1) transport, vacuolar membrane-cytoplasm
   1-phosphatidyl-1D-myo-inositol 3,5-bisphosphate (1-18:1, 2-18:1) [vacuolar membrane] ⇌ 1-phosphatidyl-1D-myo-inositol 3,5-bisphosphate (1-18:1, 2-18:1) [cytoplasm]